Organism: Mus musculus
Category: Metabolite Pathway / Metabolic
Propagated by homology from PW038479

Reactions among these elements
1. Dihydroxyacetone phosphate + NADH => Glycerol 3-phosphate + NAD; catalysed by Glycerol-3-phosphate dehydrogenase [NAD(+)], cytoplasmic (Gpd1)
2. Octanoyl-CoA + Glycerol 3-phosphate => Coenzyme A + LysoPA(8:0/0:0); catalysed by Glycerol-3-phosphate acyltransferase (Gpam)
3. LysoPA(8:0/0:0) + Isotetradecanoyl-CoA => Coenzyme A + PA(8:0/i-14:0); catalysed by 1-Acyl-sn-glycerol-3-phosphate acyltransferase (Agpat2)
4. PA(8:0/i-14:0) + Water => DG(8:0/i-14:0/0:0) + Phosphate; catalysed by Phosphatidate phosphatase (Lpin1)
5. DG(8:0/i-14:0/0:0) + Lauroyl-CoA => TG(8:0/i-14:0/12:0) + Coenzyme A; catalysed by Diacylglycerol O-acyltransferase

Proteins
Glycerol-3-phosphate dehydrogenase [NAD(+)], cytoplasmic (Gpd1, P13707)

Metabolites
Coenzyme A; DG(8:0/i-14:0/0:0); Dihydroxyacetone phosphate; Glycerol 3-phosphate; Hydrogen Ion; Isotetradecanoyl-CoA; Lauroyl-CoA; LysoPA(8:0/0:0); NAD; NADH; Octanoyl-CoA; PA(8:0/i-14:0); Phosphate; TG(8:0/i-14:0/12:0); Water

Summary
A triglyceride (TG, triacylglycerol, TAG, or triacylglyceride) is an ester derived from glycerol and three fatty acids. Triglycerides are the main constituents of body fat in humans and other animals, as well as vegetable fat. They are also present in the blood to enable the bidirectional transference of adipose fat and blood glucose from the liver, and are a major component of human skin oils. (Wikipedia) De novo biosynthesis of triglycerides is also known as the phosphatidic acid pathway, and it is mainly associated with the liver and adipose tissue. All membrane-localized enzymes are coloured dark green in the image. First, dihydroxyacetone phosphate (or glycerone phosphate) from glycolysis is used by the cytosolic enzyme glycerol-3-phosphate dehydrogenase [NAD(+)] to synthesize sn-glycerol 3-phosphate. Second, the mitochondrial outer membrane enzyme glycerol-3-phosphate acyltransferase esterifies an acyl-group to the sn-1 position of sn-glycerol 3-phosphate to form 1-acyl-sn-glycerol 3-phosphate (lysophosphatidic acid or LPA). The next three steps are localized to the endoplasmic reticulum membrane. The enzyme 1-acyl-sn-glycerol-3-phosphate acyltransferase converts LPA into phosphatidic acid (1,2-diacyl-sn-glycerol 3-phosphate) by esterifying an acyl-group to the sn-2 position of the glycerol backbone. Next, magnesium-dependent phosphatidate phosphatase catalyzes the conversion of phosphatidic acid into diacylglycerol. Last, the enzyme diacylglycerol O-acyltransferase synthesizes triacylglycerol from diacylglycerol and a fatty acyl-CoA.

References
PMID 3027100, PMID 3755721, PMID 3015943, PMID 1721057, PMID 16682971, PMID 16141072, PMID 9299423, PMID 14656967, PMID 15367102, PMID 11792863, PMID 11138012, PMID 9789033

Pathway: De Novo Triacylglycerol Biosynthesis TG(8:0/i-14:0/12:0) (SMP0145920, PW147589)